# De Novo Triacylglycerol Biosynthesis TG(15:0/16:1(9Z)/18:0) (SMP0095898, PW096921)

Organism: Drosophila melanogaster
Category: Metabolic

## Summary
A triglyceride (TG, triacylglycerol, TAG, or triacylglyceride) is an ester derived from glycerol and three fatty acids. Triglycerides are the main constituents of body fat in humans and other animals, as well as vegetable fat (Wikipedia). De novo biosynthesis of triglycerides is also known as the phosphatidic acid pathway. All membrane-localized enzymes are coloured dark green in the image. First, dihydroxyacetone phosphate (or glycerone phosphate) from glycolysis is used by the cytoplasmic enzyme glycerol-3-phosphate dehydrogenase [NAD(+)] to synthesize sn-glycerol 3-phosphate. Second, the mitochondrial outer membrane enzyme glycerol-3-phosphate acyltransferase esterifies an acyl-group to the sn-1 position of sn-glycerol 3-phosphate to form 1-acyl-sn-glycerol 3-phosphate (lysophosphatidic acid or LPA). The next three steps are localized to the endoplasmic reticulum membrane. The enzyme 1-acyl-sn-glycerol-3-phosphate acyltransferase converts LPA into phosphatidic acid (1,2-diacyl-sn-glycerol 3-phosphate) by esterifying an acyl-group to the sn-2 position of the glycerol backbone. Next, phosphatidate phosphatase catalyzes the conversion of phosphatidic acid into diacylglycerol. Last, the enzyme diacylglycerol O-acyltransferase synthesizes triacylglycerol from diacylglycerol and a fatty acyl-CoA.

## Steps
1. NADH + Dihydroxyacetone phosphate + Hydrogen Ion => NAD + Glycerol 3-phosphate; catalyst: Glycerol-3-phosphate dehydrogenase [NAD(+)], cytoplasmic (Gpdh)
2. Pentadecanoyl-CoA + Glycerol 3-phosphate => Coenzyme A + LPA(15:0/0:0); catalyst: BcDNA.GH07066 (mino)
3. Transport: LPA(15:0/0:0) [Mitochondrial Outer Membrane] => LPA(15:0/0:0) [Endoplasmic Reticulum Membrane]
4. LPA(15:0/0:0) + Palmitoleyl-CoA => Coenzyme A + PA(15:0/16:1(9Z)); catalyst: 1-acyl-sn-glycerol-3-phosphate acyltransferase (Agpat1)
5. Water + PA(15:0/16:1(9Z)) => DG(15:0/16:1(9Z)/0:0) + Phosphate; catalyst: Phosphatidate phosphatase (wun)
6. Stearoyl-CoA + DG(15:0/16:1(9Z)/0:0) => TG(15:0/16:1(9Z)/18:0) + Coenzyme A; catalyst: O-acyltransferase (CG8112)

## Linked pathways
Glycolysis via Dihydroxyacetone phosphate

## Proteins
Putative phosphatidate phosphatase (wun, Q9V576); BcDNA.GH07066 (mino, Q9Y137); O-acyltransferase (CG8112, Q8MYW9); 1-acyl-sn-glycerol-3-phosphate acyltransferase (Agpat1, Q9VYJ4); Glycerol-3-phosphate dehydrogenase [NAD(+)], cytoplasmic (Gpdh, Q9VML0)

## Metabolites
Coenzyme A; DG(15:0/16:1(9Z)/0:0); Dihydroxyacetone phosphate; Glycerol 3-phosphate; Hydrogen Ion; LPA(15:0/0:0); NAD; NADH; PA(15:0/16:1(9Z)); Palmitoleyl-CoA; Pentadecanoyl-CoA; Phosphate; Stearoyl-CoA; TG(15:0/16:1(9Z)/18:0); Water